Selenocompound metabolism in Corynebacterium pseudotuberculosis 1/06-A
Subsystem of Path2Models BMID000000142737, a genome-scale metabolic model of Corynebacterium pseudotuberculosis 1/06-A. It holds 5 reactions and 3 genes.
The model assigns no subsystems; reactions are grouped by the KEGG pathway of their KEGG reaction, so a group may be only a fragment of its pathway. Arrows are two-way because the pipeline did not curate directions.

1. Hydrogen selenide:NADP+ oxidoreductase (MNXR15372_i), EC 1.8.1.2, 1.8.1.9
   2 H(+) + 3 H2O + 3 NADP(+) + hydrogen selenide <-> 5 H(+) + selenous acid + 3 NADPH  (intracellular)
   Genes: Cp106_2056

2. Selenomethionine:tRNAMet ligase (AMP-forming) (MNXR59708_i), EC 6.1.1.10
   diphosphate(3-) + AMP + Sem-tRNA(Met) <-> L-selenomethionine + ATP + tRNA(Met)  (intracellular)
   Genes: Cp106_0665

3. L-selenocysteine selenide-lyase (L-alanine-forming) (MNXR57189_i), EC 4.4.1.16
   H(+) + L-alanine zwitterion + an oxidized electron acceptor + hydrogen selenide <-> AH2 + L-selenocysteine zwitterion  (intracellular)
   Genes: Cp106_1070

4. Se-methyl-L-selenocysteine methaneselenol-lyase (deaminating; pyruvate-forming) (MNXR61123_i), EC 4.4.1.16
   H2O + Se-methyl-L-selenocysteine zwitterion <-> NH4(+) + pyruvate + methylselenol  (intracellular)
   Genes: Cp106_1070

5. methaneselenol:NADP+ oxidoreductase (MNXR61128_i), EC 1.8.1.9
   2 H2O + 2 NADP(+) + methylselenol <-> 2 H(+) + Methylselenic acid + 2 NADPH  (intracellular)
   Genes: Cp106_2056